KBase model GCF_000265405.1: Glycolysis / Gluconeogenesis
Organism: Belliella baltica DSM 15883
17 reactions and 21 genes.
The model file names no subsystems; reactions are grouped by the subsystem or pathway that their identifiers have in BiGG, VMH, KEGG or MetaCyc, so a group may be only a fragment of its pathway.

reaction | equation | compartment | EC | gene rule | PMID
rxn00247_c0: ATP:oxaloacetate carboxy-lyase (transphosphorylating;phosphoenolpyruvate-forming) | ATP + Oxaloacetate -> ADP + CO2 + Phosphoenolpyruvate | cytosol | 4.1.1.49 | BELBA_RS12030 | -
rxn00148_c0: ATP:pyruvate 2-O-phosphotransferase | ATP + Pyruvate <-> ADP + Phosphoenolpyruvate + H+ | cytosol | 2.7.1.40 | BELBA_RS16535 | -
rxn00459_c0: 2-phospho-D-glycerate hydro-lyase (phosphoenolpyruvate-forming) | 2-Phospho-D-glycerate <-> H2O + Phosphoenolpyruvate | cytosol | 4.2.1.11 | BELBA_RS08530 | -
rxn00781_c0: D-Glyceraldehyde-3-phosphate:NAD+ oxidoreductase(phosphorylating) | NAD + Phosphate + Glyceraldehyde3-phosphate <-> NADH + H+ + 1,3-Bisphospho-D-glycerate | cytosol | 1.2.1.12, 1.2.1.59 | BELBA_RS18795 and BELBA_RS13700 | -
rxn01100_c0: ATP:3-phospho-D-glycerate 1-phosphotransferase | ATP + 3-Phosphoglycerate <-> ADP + 1,3-Bisphospho-D-glycerate | cytosol | 2.7.2.3 | BELBA_RS01830 | -
rxn00747_c0: D-glyceraldehyde-3-phosphate aldose-ketose-isomerase | Glyceraldehyde3-phosphate <-> Glycerone-phosphate | cytosol | 5.3.1.1 | BELBA_RS05255 | -
rxn01106_c0: 2-Phospho-D-glycerate 2,3-phosphomutase | 2-Phospho-D-glycerate <-> 3-Phosphoglycerate | cytosol | 5.4.2.1, 5.4.2.11, 5.4.2.12 | BELBA_RS05725 | -
rxn00543_c0: Ethanol:NAD+ oxidoreductase | NAD + Ethanol <-> NADH + H+ + Acetaldehyde | cytosol | 1.1.1.1, 1.1.1.71 | BELBA_RS11995 | -
rxn00506_c0: Acetaldehyde:NAD+ oxidoreductase | H2O + NAD + Acetaldehyde -> NADH + Acetate + 2 H+ | cytosol | 1.2.1.3, 1.2.1.5 | BELBA_RS00345 and BELBA_RS17225 and BELBA_RS06815 | -
rxn00175_c0: Acetate:CoA ligase (AMP-forming) | ATP + CoA + Acetate <-> PPi + AMP + Acetyl-CoA + H+ | cytosol | 6.2.1.1 | BELBA_RS05960 | -
rxn01871_c0: acetyl-CoA:enzyme N6-(dihydrolipoyl)lysine S-acetyltransferase | Acetyl-CoA + Dihydrolipoamide <-> CoA + S-Acetyldihydrolipoamide | cytosol | 2.3.1.12 | BELBA_RS11100 | -
rxn02342_c0: 2-(alpha-Hydroxyethyl)thiamine diphosphate:lipoamide | Lipoamide + 2-Hydroxyethyl-ThPP <-> TPP + S-Acetyldihydrolipoamide | cytosol | 1.2.4.1 | BELBA_RS05675 and BELBA_RS00285 | -
rxn00011_c0: pyruvate:thiamin diphosphate acetaldehydetransferase (decarboxylating) | Pyruvate + TPP + H+ -> CO2 + 2-Hydroxyethyl-ThPP | cytosol | 1.2.4.1, 2.2.1.6, 4.1.1.1 | (BELBA_RS02070 and BELBA_RS02075) or (BELBA_RS05675 and BELBA_RS00285) | -
rxn01977_c0: alpha-D-Glucose 6-phosphate ketol-isomerase | D-glucose-6-phosphate <-> beta-D-Glucose 6-phosphate | cytosol | 5.1.3.15, 5.3.1.9 | BELBA_RS11550 | -
rxn02380_c0: beta-D-Glucose 6-phosphate ketol-isomerase | beta-D-Glucose 6-phosphate <-> D-fructose-6-phosphate | cytosol | 5.3.1.9 | BELBA_RS11550 | -
rxn01171_c0: D-glucose 1-epimerase | D-Glucose <-> beta-D-Glucose | cytosol | 5.1.3.3 | BELBA_RS01575 and BELBA_RS08640 | -
rxn00704_c0: alpha-D-Glucose 1-phosphate 1,6-phosphomutase | D-glucose-6-phosphate -> Glucose-1-phosphate | cytosol | 5.4.2.2, 5.4.2.5 | - | -